One subsystem of KBase model GCF_000023905.1, a genome-scale metabolic model of Leptotrichia buccalis C-1013-b: 49 reactions and 30 genes.
The model file names no subsystems; reactions are grouped by the subsystem or pathway that their identifiers have in BiGG, VMH, KEGG or MetaCyc, so a group may be only a fragment of its pathway.

reaction | equation | compartment | EC | gene rule | PMID
ATP:AMP phosphotransferase | ATP + AMP + H+ <=> 2 ADP | cytosol | 2.7.4.3 | LEBU_RS10570 | -
1-(5-Phospho-D-ribosyl)-5-amino-4-imidazolecarboxylate carboxy-lyase | H+ + 5'-Phosphoribosyl-4-carboxy-5-aminoimidazole => CO2 + AIR | cytosol | 4.1.1.21 | LEBU_RS07580 or LEBU_RS07580 | -
2-(Formamido)-N1-(5-phosphoribosyl)acetamidine cyclo-ligase (ADP-forming) | ATP + 5'-Phosphoribosylformylglycinamidine <=> ADP + Phosphate + H+ + AIR | cytosol | 6.3.3.1 | LEBU_RS07560 | -
2'-Deoxyguanosine 5'-monophosphate phosphohydrolase | H2O + dGMP => Phosphate + Deoxyguanosine | cytosol | 3.1.3.5 | LEBU_RS09735 and LEBU_RS09725 | -
Deoxyguanosine:orthophosphate ribosyltransferase | Phosphate + Deoxyguanosine <=> Guanine + deoxyribose-1-phosphate | cytosol | 2.4.2.1, 2.4.2.4 | LEBU_RS04940 | -
guanosine:phosphate alpha-D-ribosyltransferase | Phosphate + Guanosine <=> Guanine + Ribose 1-phosphate | cytosol | 2.4.2.1, 2.4.2.15 | LEBU_RS04940 | -
GMP:diphosphate 5-phospho-alpha-D-ribosyltransferase | PRPP + Guanine => PPi + H+ + GMP | cytosol | 2.4.2.22, 2.4.2.7, 2.4.2.8 | LEBU_RS06455 | -
Guanosine 5'-monophosphate phosphohydrolase | H2O + GMP => Phosphate + Guanosine | cytosol | 3.1.3.5 | LEBU_RS09735 and LEBU_RS09725 | -
Guanosine ribohydrolase | H2O + Guanosine <=> D-Ribose + Guanine | cytosol | 3.2.2.1, 3.2.2.8 | LEBU_RS07750 | -
Adenosine ribohydrolase | H2O + Adenosine <=> D-Ribose + Adenine | cytosol | 3.2.2.1, 3.2.2.7, 3.2.2.8 | LEBU_RS07750 | -
Xanthosine ribohydrolase | H2O + Xanthosine <=> D-Ribose + XAN | cytosol | 3.2.2.1, 3.2.2.8 | LEBU_RS07750 | -
Inosine ribohydrolase | H2O + Inosine <=> D-Ribose + HYXN | cytosol | 3.2.2.1, 3.2.2.2, 3.2.2.8 | LEBU_RS07750 | -
IMP:diphosphate phospho-D-ribosyltransferase | PRPP + HYXN => PPi + H+ + IMP | cytosol | 2.4.2.8 | LEBU_RS06455 | -
IMP:L-aspartate ligase (GDP-forming) | GTP + L-Aspartate + IMP => Phosphate + GDP + 2 H+ + Adenylosuccinate | cytosol | 6.3.4.4 | LEBU_RS08200 | -
N6-(1,2-dicarboxyethyl)AMP AMP-lyase (fumarate-forming) | Adenylosuccinate <=> AMP + Fumarate | cytosol | 4.3.2.2 | LEBU_RS08185 | -
1-(5'-Phosphoribosyl)-5-amino-4-(N-succinocarboxamide)-imidazole AMP-lyase | SAICAR <=> H+ + Fumarate + AICAR | cytosol | 4.3.2.2 | LEBU_RS08185 | -
10-Formyltetrahydrofolate:5'-phosphoribosyl-5-amino-4-imidazolecarboxamide formyltransferase | 10-Formyltetrahydrofolate + AICAR <=> Tetrahydrofolate + FAICAR | cytosol | 2.1.2.3 | LEBU_RS07480 | -
10-Formyltetrahydrofolate:5'-phosphoribosylglycinamide formyltransferase | 10-Formyltetrahydrofolate + GAR <=> H+ + Tetrahydrofolate + N-Formyl-GAR | cytosol | 2.1.2.2 | LEBU_RS07555 | -
5'-Phosphoribosylformylglycinamide:L-glutamine amido-ligase (ADP-forming) | H2O + ATP + L-Glutamine + N-Formyl-GAR => ADP + Phosphate + L-Glutamate + H+ + 5'-Phosphoribosylformylglycinamidine | cytosol | 6.3.5.3 | LEBU_RS07585 | -
IMP 1,2-hydrolase (decyclizing) | H2O + IMP <=> FAICAR | cytosol | 2.1.2.3, 3.5.4.10 | LEBU_RS07480 | -
Inosine 5'-monophosphate phosphohydrolase | H2O + IMP => Phosphate + Inosine | cytosol | 3.1.3.5, 3.1.3.99 | LEBU_RS09735 and LEBU_RS09725 | -
inosine:phosphate alpha-D-ribosyltransferase | Phosphate + Inosine <=> HYXN + Ribose 1-phosphate | cytosol | 2.4.2.1, 2.4.2.15 | LEBU_RS04940 | -
Deoxyinosine:orthophosphate ribosyltransferase | Phosphate + Deoxyinosine <=> HYXN + deoxyribose-1-phosphate | cytosol | 2.4.2.1, 2.4.2.4 | LEBU_RS04940 | -
Deoxyadenosine:orthophosphate ribosyltransferase | Phosphate + Deoxyadenosine <=> Adenine + deoxyribose-1-phosphate | cytosol | 2.4.2.1 | LEBU_RS04940 | -
AMP:diphosphate phospho-D-ribosyltransferase | PRPP + Adenine => PPi + AMP + H+ | cytosol | 2.4.2.7, 2.4.2.8 | LEBU_RS00880 | -
Adenosine:phosphate alpha-D-ribosyltransferase | Phosphate + Adenosine <=> Adenine + Ribose 1-phosphate | cytosol | 2.4.2.1 | LEBU_RS04940 | -
Xanthosine:orthophosphate ribosyltransferase | Phosphate + Xanthosine <=> XAN + Ribose 1-phosphate | cytosol | 2.4.2.-, 2.4.2.1 | LEBU_RS04940 | -
XMP:pyrophosphate phosphoribosyltransferase | PRPP + XAN => PPi + H+ + XMP | cytosol | 2.4.2.22, 2.4.2.8 | LEBU_RS06455 | -
Xanthosine-5'-phosphate:L-glutamine amido-ligase (AMP-forming) | H2O + ATP + L-Glutamine + XMP => PPi + AMP + L-Glutamate + 3 H+ + GMP | cytosol | 6.3.5.2 | LEBU_RS10305 | -
ATP:GMP phosphotransferase | ATP + H+ + GMP <=> ADP + GDP | cytosol | 2.7.4.8 | LEBU_RS09355 | -
Xanthosine 5'-phosphate phosphohydrolase | H2O + XMP => Phosphate + Xanthosine | cytosol | 3.1.3.5 | LEBU_RS09735 and LEBU_RS09725 | -
IMP:NAD+ oxidoreductase | H2O + NAD + IMP <=> NADH + H+ + XMP | cytosol | 1.1.1.205 | LEBU_RS08325 | -
2'-Deoxyguanosine 5'-triphosphate:oxydized-thioredoxin 2'-oxidoreductase | GTP + trdrd => H2O + dGTP + trdox | cytosol | 1.17.4.2 | LEBU_RS05405 and LEBU_RS09825 | -
rxn04457 | 5-Hydroxy-2-oxo-4-ureido-2,5-dihydro-1H-imidazole-5-carboxylate => CO2 + (R)-Allantoin | cytosol | - | - | -
5-phosphoribosylamine:diphosphate phospho-alpha-D-ribosyltransferase (glutamate-amidating) | H2O + L-Glutamine + PRPP => PPi + L-Glutamate + H+ + 5-Phosphoribosylamine | cytosol | 2.4.2.14 | LEBU_RS07570 | -
5-Phospho-D-ribosylamine:glycine ligase (ADP-forming) | ATP + Glycine + 5-Phosphoribosylamine => ADP + Phosphate + H+ + GAR | cytosol | 6.3.4.13 | LEBU_RS07830 | -
Adenosine 5'-monophosphate phosphohydrolase | H2O + AMP => Phosphate + Adenosine | cytosol | 3.1.3.5 | LEBU_RS09735 and LEBU_RS09725 | -
ATP:(d)GMP phosphotransferase | ATP + H+ + dGMP <=> ADP + dGDP | cytosol | 2.7.4.12, 2.7.4.8 | LEBU_RS09355 | -
1-(5-Phosphoribosyl)-5-amino-4-carboxyimidazole:L-aspartate ligase (ADP-forming) | ATP + L-Aspartate + 5'-Phosphoribosyl-4-carboxy-5-aminoimidazole => ADP + Phosphate + H+ + SAICAR | cytosol | 6.3.2.6 | LEBU_RS07575 | -
ADPribose ribophosphohydrolase | H2O + ADPribose => AMP + 2 H+ + ribose-5-phosphate | cytosol | 3.6.1.-, 3.6.1.13, 3.6.1.21 | LEBU_RS04385 and LEBU_RS03685 | -
2'-Deoxyadenosine 5'-diphosphate:oxidized-thioredoxin 2'-oxidoreductase | ADP + trdrd => H2O + dADP + trdox | cytosol | 1.17.4.1 | LEBU_RS05470 and LEBU_RS05485 and LEBU_RS05480 | -
ATP:dAMP phosphotransferase | ATP + H+ + dAMP <=> ADP + dADP | cytosol | 2.7.4.11, 2.7.4.3 | LEBU_RS10570 | -
ATP:sulfate adenylyltransferase | ATP + Sulfate <=> PPi + APS | cytosol | 2.7.7.4 | LEBU_RS01910 or LEBU_RS01915 | -
ATP:GTP 3'-diphosphotransferase | ATP + GTP <=> AMP + 2 H+ + Guanosine 5'-triphosphate,3'-diphosphate | cytosol | 2.7.6.5 | LEBU_RS09750 | -
2',3'-Cyclic AMP 3'-nucleotidohydrolase | H2O + 2',3'-Cyclic AMP => H+ + 3'-AMP | cytosol | 3.1.4.16 | LEBU_RS09725 | -
2',3'-Cyclic GMP 3'-nucleotidohydrolase | H2O + 2',3'-Cyclic GMP => H+ + Gp | cytosol | 3.1.4.16 | LEBU_RS09725 | -
2'-Deoxyadenosine 5'-monophosphate phosphohydrolase | H2O + dAMP => Phosphate + Deoxyadenosine | cytosol | 3.1.3.5 | LEBU_RS09735 and LEBU_RS09725 | -
2'-Deoxyguanosine 5'-diphosphate:oxidized-thioredoxin 2'-oxidoreductase | GDP + trdrd => H2O + dGDP + trdox | cytosol | 1.17.4.1 | LEBU_RS05470 and LEBU_RS05485 and LEBU_RS05480 | -
2'-Deoxyadenosine 5'-triphosphate:oxydized-thioredoxin 2'-oxidoreductase | ATP + trdrd => H2O + dATP + trdox | cytosol | 1.17.4.2 | LEBU_RS05405 and LEBU_RS09825 | -

Subsystem: Purine metabolism